Path2Models BMID000000140722: Glycolysis / Gluconeogenesis
Organism: Megasphaera elsdenii DSM 20460
37 reactions and 29 genes.
The model assigns no subsystems; reactions are grouped by the KEGG pathway of their KEGG reaction, so a group may be only a fragment of its pathway. Arrows are two-way because the pipeline did not curate directions.

- D-fructofuranose 1,6-bisphosphate(4-) <-> D-glyceraldehyde 3-phosphate + glycerone phosphate in the intracellular. D-fructose-1,6-bisphosphate D-glyceraldehyde-3-phosphate-lyase (glycerone-phosphate-forming) (EC 4.1.2.13), encoded by MELS_1854. KEGG R01068, R01070.
- H(+) + NADH(2-) + 3-phosphonato-D-glyceroyl phosphate(4-) <-> D-glyceraldehyde 3-phosphate + NAD(+) + phosphate in the intracellular. D-glyceraldehyde-3-phosphate:NAD+ oxidoreductase (phosphorylating) (EC 1.2.1.12, 1.2.1.13, 1.2.1.59), encoded by MELS_0868. KEGG R01061.
- glycerone phosphate <-> D-glyceraldehyde 3-phosphate in the intracellular. D-glyceraldehyde-3-phosphate aldose-ketose-isomerase (EC 5.3.1.1), encoded by MELS_0872. KEGG R01015.
- H(+) + 3-phosphonato-D-glyceroyl phosphate(4-) + NADPH <-> NADP(+) + D-glyceraldehyde 3-phosphate + phosphate in the intracellular. D-glyceraldehyde-3-phosphate:NADP+ oxidoreductase (phosphorylating) (EC 1.2.1.13, 1.2.1.59), encoded by MELS_0868. KEGG R01063.
- H(+) + NADPH + acetaldehyde <-> ethanol + NADP(+) in the intracellular. Ethanol:NADP+ oxidoreductase (EC 1.1.1.1, 1.1.1.184, 1.1.1.191, 1.1.1.2, 1.1.1.21, 1.1.1.215, 1.1.1.263, 1.1.1.265, 1.1.1.283, 1.1.1.71, 1.1.1.72, 1.1.1.79, 1.1.1.91), encoded by MELS_0410. KEGG R00746.
- H(+) + NADH(2-) + acetaldehyde <-> ethanol + NAD(+) in the intracellular. ethanol:NAD+ oxidoreductase (EC 1.1.1.1, 1.1.1.6, 1.1.1.71, 1.1.1.78), encoded by MELS_0410. KEGG R00754.
- 2 H(+) + 2 ferrocytochrome c + acetaldehyde <-> 2 ferricytochrome c + ethanol in the intracellular. ethanol:cytochrome c oxidoreductase (EC 1.1.2.8), encoded by MELS_0410. KEGG R05198.
- 2 H(+) + 2 a reduced cytochrome cL + acetaldehyde <-> ethanol + 2 Cytochrome cL in the intracellular. ethanol:cytochrome c oxidoreductase (EC 1.1.2.7), encoded by MELS_0410. KEGG R09127.
- H(+) + NADH(2-) + pyruvate <-> (S)-lactate + NAD(+) in the intracellular. (S)-Lactate:NAD+ oxidoreductase (EC 1.1.1.27), encoded by MELS_1294. KEGG R00703.
- H(+) + NADH(2-) + Enzyme N6-(lipoyl)lysine <-> dihydrolipoylprotein + NAD(+) in the intracellular. enzyme N6-(dihydrolipoyl)lysine:NAD+ oxidoreductase (EC 1.8.1.4), encoded by MELS_2028. KEGG R07618.
- dihydrolipoylprotein + acetyl-CoA(4-) <-> CoA + [Dihydrolipoyllysine-residue acetyltransferase] S-acetyldihydrolipoyllysine in the intracellular. acetyl-CoA:enzyme N6-(dihydrolipoyl)lysine S-acetyltransferase (EC 2.3.1.12), encoded by MELS_2028. KEGG R02569.
- H(+) + [Dihydrolipoyllysine-residue acetyltransferase] S-acetyldihydrolipoyllysine + Thiamine diphosphate <-> 2-Hydroxyethyl-ThPP + Enzyme N6-(lipoyl)lysine in the intracellular. R03270 (EC 1.2.4.1), encoded by MELS_2028. KEGG R03270.
- H(+) + H(+) + pyruvate + Thiamine diphosphate <-> CO(2) + 2-Hydroxyethyl-ThPP in the intracellular. pyruvate:thiamin diphosphate acetaldehydetransferase (decarboxylating) (EC 1.2.4.1, 2.2.1.6, 4.1.1.1), encoded by MELS_0315 or MELS_0316 or MELS_0660 or MELS_0661 or MELS_1133 or MELS_2028. KEGG R00014.
- CO(2) + ADP + phosphoenolpyruvate <-> ATP + oxaloacetate in the intracellular. ATP:oxaloacetate carboxy-lyase (transphosphorylating;phosphoenolpyruvate-forming) (EC 4.1.1.49), encoded by MELS_2056. KEGG R00341.
- H(+) + oxaloacetate + GTP <-> CO(2) + GDP(2-) + phosphoenolpyruvate in the intracellular. GTP:oxaloacetate carboxy-lyase (adding GTP;phosphoenolpyruvate-forming) (EC 4.1.1.32), encoded by MELS_2056. KEGG R00431.
- H(+) + CO(2) + reduced ferredoxin + acetyl-CoA(4-) <-> CoA + oxidized ferredoxin + pyruvate in the intracellular. pyruvate:ferredoxin 2-oxidoreductase (CoA-acetylating) (EC 1.2.7.-, 1.2.7.1), encoded by MELS_2028 or MELS_0260 or MELS_2044. KEGG R01196.
- pyruvate + ATP <-> H(+) + ADP + phosphoenolpyruvate in the intracellular. ATP:pyruvate 2-O-phosphotransferase (EC 2.7.1.40), encoded by MELS_0629 or MELS_1340 or MELS_0031. KEGG R00200.
- H2O + phosphoenolpyruvate <-> 2-phospho-D-glycerate in the intracellular. 2-phospho-D-glycerate hydro-lyase (phosphoenolpyruvate-forming) (EC 4.2.1.11), encoded by MELS_0413. KEGG R00658.
- 3-phospho-D-glycerate <-> 2-phospho-D-glycerate in the intracellular. 2-Phospho-D-glycerate 2,3-phosphomutase (EC 5.4.2.1, 5.4.2.4), encoded by MELS_0869 or MELS_0905. KEGG R01518.
- H(+) + CO(2) + phosphoenolpyruvate + IDP <-> ITP(3-) + oxaloacetate in the intracellular. ITP:oxaloacetate carboxy-lyase (adding ITP; phosphoenolpyruvate-forming) (EC 4.1.1.32, 4.1.1.49), encoded by MELS_2056. KEGG R00726.
- H(+) + D-fructofuranose 1,6-bisphosphate(4-) + ADP <-> ATP + beta-D-fructofuranose 6-phosphate(2-) in the intracellular. ATP:D-fructose-6-phosphate 1-phosphotransferase (EC 2.7.1.11), encoded by MELS_1875 or MELS_0761 or MELS_0907. KEGG R00756, R04779.
- H2O + D-fructofuranose 1,6-bisphosphate(4-) <-> beta-D-fructofuranose 6-phosphate(2-) + phosphate in the intracellular. D-Fructose-1,6-bisphosphate 1-phosphohydrolase (EC 3.1.3.11), encoded by MELS_0761 or MELS_0907 or MELS_1875. KEGG R00762, R04780.
- beta-D-fructofuranose 6-phosphate(2-) <-> alpha-D-glucose 6-phosphate(2-) in the intracellular. alpha-D-Glucose 6-phosphate ketol-isomerase (EC 5.3.1.9), encoded by MELS_0201. KEGG R02740.
- alpha-D-glucose 6-phosphate(2-) <-> alpha-D-glucose 1-phosphate(2-) in the intracellular. alpha-D-Glucose 1-phosphate 1,6-phosphomutase (EC 5.4.2.10, 5.4.2.2, 5.4.2.5, 5.4.2.6, 5.4.2.8), encoded by MELS_1912. KEGG R00959.
- alpha-D-glucose 6-phosphate(2-) <-> beta-D-glucose 6-phosphate(2-) in the intracellular. alpha-D-Glucose 6-phosphate ketol-isomerase (EC 5.1.3.15, 5.3.1.9), encoded by MELS_0201. KEGG R02739.
- beta-D-fructofuranose 6-phosphate(2-) <-> beta-D-glucose 6-phosphate(2-) in the intracellular. D-glucose-6-phosphate aldose-ketose-isomerase (EC 5.3.1.9), encoded by MELS_0201. KEGG R00771, R03321.
- H(+) + beta-D-glucose 6-phosphate(2-) + ADP <-> beta-D-glucose + ATP in the intracellular. ATP:beta-D-glucose 6-phosphotransferase (EC 2.7.1.1, 2.7.1.2), encoded by MELS_0324 or MELS_0384. KEGG R01600.
- beta-D-glucose + an oligophosphate <-> an oligophosphate + beta-D-glucose 6-phosphate(2-) in the intracellular. Polyphosphate:D-glucose 6-phosphotransferase (EC 2.7.1.63), encoded by MELS_0324 or MELS_0384. KEGG R02187.
- an oligophosphate + alpha-D-glucose <-> an oligophosphate + alpha-D-glucose 6-phosphate(2-) in the intracellular. Polyphosphate:D-glucose 6-phosphotransferase (EC 2.7.1.63), encoded by MELS_0324 or MELS_0384. KEGG R02189.
- H(+) + alpha-D-glucose 6-phosphate(2-) + ADP <-> ATP + alpha-D-glucose in the intracellular. ATP:alpha-D-glucose 6-phosphotransferase (EC 2.7.1.1, 2.7.1.2), encoded by MELS_0324 or MELS_0384. KEGG R01786.
- H2O + alpha-D-glucose 6-phosphate(2-) <-> phosphate + alpha-D-glucose in the intracellular. alpha-D-Glucose 6-phosphate phosphohydrolase (EC 3.1.3.9), encoded by MELS_0324 or MELS_0384. KEGG R01788.
- H(+) + AMP + alpha-D-glucose 6-phosphate(2-) <-> ADP + alpha-D-glucose in the intracellular. ADP:D-glucose 6-phosphotransferase (EC 2.7.1.147), encoded by MELS_0324 or MELS_0384. KEGG R09085.
- H2O + arbutin 6-phosphate <-> hydroquinone + beta-D-glucose 6-phosphate(2-) in the intracellular. Arbutin 6-phosphate glucohydrolase (EC 3.2.1.86), encoded by MELS_1305. KEGG R05133.
- H2O + salicin-6-phosphate <-> salicyl alcohol + beta-D-glucose 6-phosphate(2-) in the intracellular. Salicin 6-phosphate glucohydrolase (EC 3.2.1.86), encoded by MELS_1305. KEGG R05134.
- H(+) + AMP + beta-D-glucose 6-phosphate(2-) <-> beta-D-glucose + ADP in the intracellular. ADP:D-glucose 6-phosphotransferase (EC 2.7.1.147), encoded by MELS_0324 or MELS_0384. KEGG R09086.
- H(+) + AMP + D-fructofuranose 1,6-bisphosphate(4-) <-> ADP + beta-D-fructofuranose 6-phosphate(2-) in the intracellular. ADP:D-fructose-6-phosphate 1-phosphotransferase (EC 2.7.1.146), encoded by MELS_0761 or MELS_0907 or MELS_1875. KEGG R05805, R09084.
- 3-phosphonato-D-glyceroyl phosphate(4-) + ADP <-> 3-phospho-D-glycerate + ATP in the intracellular. ATP:3-phospho-D-glycerate 1-phosphotransferase (EC 2.7.2.3), encoded by MELS_0871. KEGG R01512.

Genes: MELS_1854, MELS_0410, MELS_1294, MELS_0629, MELS_1340, MELS_0031, MELS_0413, MELS_0869, MELS_0905, MELS_0868, MELS_0872, MELS_1875, MELS_0761, MELS_0907, MELS_0201, MELS_1912, MELS_0324, MELS_0384, MELS_2028, MELS_0871, MELS_1305, MELS_2056, MELS_0315, MELS_0316, MELS_0660, MELS_0661, MELS_1133, MELS_0260, MELS_2044